1261070.4 (emmamglass/bacterialvaginosis_interactions): Citrate cycle (TCA cycle)
Organism: Gardnerella vaginalis JCP8481B
4 reactions and 4 genes.
The model file names no subsystems; reactions are grouped by the subsystem or pathway that their identifiers have in BiGG, VMH, KEGG or MetaCyc, so a group may be only a fragment of its pathway.
The model names genes by KEGG entries, such as gva:HMPREF0424_0636. These are probably homologs, not this organism's own genes.

- Succinate + Q ⇌ Fumarate + QH2 in the cytosol. Complex_II (EC 1.3.5.1), encoded by gva:HMPREF0424_0636 or gva:HMPREF0424_0867.
- L-Malate ⇌ H2O + Fumarate in the cytosol. Fumarate Hydratase (EC 4.2.1.2), encoded by ccv:CCV52592_0433.
- L-Malate + NAD ⇌ NADH + Oxaloacetate + H+ in the cytosol. Malate Dehydrogenase (Nad) (EC 1.1.1.299, 1.1.1.37), encoded by gva:HMPREF0424_0584.
- ATP + CoA + Citrate ⇌ ADP + Phosphate + Acetyl-CoA + Oxaloacetate in the cytosol. Acetyl-Coa:Oxaloacetate C-Acetyltransferase [(Pro-S)-Carboxymethyl-Forming, Adp-Phosphorylating] (EC 2.3.3.8), no gene assigned.